A KEGG organism pathway
Organism: Pseudonocardia sp. EC080610-09 (Prokaryotes > Bacteria > Actinomycetota > Pseudonocardia) (part 3 of 3)
Genes are placed on KEGG's reference pathway by orthology. The organism may not use every step.

[Further reactions]
* 3D-3,5/4-Trihydroxycyclohexane-1,2-dione <=> 5-Deoxy-D-glucuronate. 3D-3,5/4-Trihydroxycyclohexane-1,2-dione + H2O <=> 5-Deoxy-D-glucuronate (R08603, EC 3.7.1.22). Catalysed by 3D-(3,5/4)-trihydroxycyclohexane-1,2-dione acylhydrolase (decyclizing): AD006_18160.
* 5-Deoxy-D-glucuronate <=> 2-Deoxy-5-keto-D-gluconic acid (R08503, EC 5.3.1.30). Catalysed by 5-deoxy-glucuronate isomerase: AD006_18165.
* 2-Deoxy-5-keto-D-gluconic acid <=> 2-Deoxy-5-keto-D-gluconic acid 6-phosphate. 2-Deoxy-5-keto-D-gluconic acid + ATP <=> 2-Deoxy-5-keto-D-gluconic acid 6-phosphate + ADP (R05661, EC 2.7.1.92). Catalysed by 5-dehydro-2-deoxygluconokinase: AD006_18175.
* 4-Methoxybenzoate <=> 4-Hydroxybenzoate. 4-Methoxybenzoate + Reduced acceptor + Oxygen <=> 4-Hydroxybenzoate + Formaldehyde + Acceptor + H2O (R01306, EC 1.14.99.15). Catalysed by 4-methoxybenzoate monooxygenase (O-demethylating): AD006_30685.
* Benzoyl phosphate <=> Benzoate. Benzoyl phosphate + H2O <=> Benzoate + Orthophosphate (R01421, EC 3.6.1.7). Catalysed by acylphosphatase: AD006_26290.
* Cholesterol <=> Cholest-4-en-3-one. Cholesterol + Oxygen <=> Cholest-4-en-3-one + Hydrogen peroxide (R01459, EC 1.1.3.6). Catalysed by cholesterol oxidase: AD006_06000, AD006_16155, AD006_31050.
* D-Glucuronate <=> D-Fructuronate (R01482, EC 5.3.1.12). Catalysed by glucuronate isomerase: AD006_19150.
* Pyridoxine <=> Pyridoxal. Pyridoxine + NADP+ <=> Pyridoxal + NADPH + H+ (R01708, EC 1.1.1.65). Catalysed by pyridoxine 4-dehydrogenase: AD006_30765.
* Pyridoxamine <=> Pyridoxal. Pyridoxamine + H2O + Oxygen <=> Pyridoxal + Ammonia + Hydrogen peroxide (R01710, EC 1.4.3.5). Catalysed by pyridoxamine 5'-phosphate oxidase: AD006_02700.
* Pyridoxine <=> Pyridoxal. Pyridoxine + Oxygen <=> Pyridoxal + Hydrogen peroxide (R01711, EC 1.4.3.5). Catalysed by pyridoxamine 5'-phosphate oxidase: AD006_02700.
* L-Homoserine <=> O-Phospho-L-homoserine. ATP + L-Homoserine <=> ADP + O-Phospho-L-homoserine (R01771, EC 2.7.1.39). Catalysed by homoserine kinase: AD006_10860.
* O-Phospho-L-homoserine <=> L-Threonine. O-Phospho-L-homoserine + H2O <=> L-Threonine + Orthophosphate (R01466, EC 4.2.3.1). Catalysed by threonine synthase: AD006_10855, AD006_13630.
* L-Threonine <=> Glycine. L-Threonine <=> Glycine + Acetaldehyde (R00751, EC 4.1.2.48). Catalysed by threonine aldolase: AD006_03550.
* L-Homoserine <=> L-Aspartate 4-semialdehyde. L-Homoserine + NAD+ <=> L-Aspartate 4-semialdehyde + NADH + H+ (R01773, EC 1.1.1.3). Catalysed by homoserine dehydrogenase: AD006_10850.
* L-Homoserine <=> L-Aspartate 4-semialdehyde. L-Homoserine + NADP+ <=> L-Aspartate 4-semialdehyde + NADPH + H+ (R01775, EC 1.1.1.3). Catalysed by homoserine dehydrogenase: AD006_10850.
* L-Homoserine <=> O-Succinyl-L-homoserine. Succinyl-CoA + L-Homoserine <=> CoA + O-Succinyl-L-homoserine (R01777, EC 2.3.1.46). Catalysed by homoserine O-acetyltransferase/O-succinyltransferase: AD006_10235, AD006_13465, AD006_21960, AD006_25930.
* 3-Hydroxy-9,10-secoandrosta-1,3,5(10)-triene-9,17-dione <=> 3,4-Dihydroxy-9,10-secoandrosta-1,3,5(10)-triene-9,17-dione. 3-Hydroxy-9,10-secoandrosta-1,3,5(10)-triene-9,17-dione + Reduced FMN + Oxygen <=> 3,4-Dihydroxy-9,10-secoandrosta-1,3,5(10)-triene-9,17-dione + FMN + H2O (R09819, EC 1.14.14.12). Catalysed by 3-hydroxy-9,10-secoandrosta-1,3,5(10)-triene-9,17-dione monooxygenase: AD006_30805.
* 3-[(3aS,4S,7aS)-7a-Methyl-1,5-dioxo-octahydro-1H-inden-4-yl]propanoate <=> 3-[(3aS,4S,7aS)-7a-Methyl-1,5-dioxo-octahydro-1H-inden-4-yl]propanoyl-CoA. ATP + 3-[(3aS,4S,7aS)-7a-Methyl-1,5-dioxo-octahydro-1H-inden-4-yl]propanoate + CoA <=> AMP + Diphosphate + 3-[(3aS,4S,7aS)-7a-Methyl-1,5-dioxo-octahydro-1H-inden-4-yl]propanoyl-CoA (R10769, EC 6.2.1.41). Catalysed by HIP---CoA ligase: AD006_19380.
* L-Rhamnose <=> L-Rhamnulose (R02437, EC 5.3.1.14). Catalysed by L-rhamnose isomerase / sugar isomerase: AD006_10500.
* L-Rhamnulose <=> L-Rhamnulose 1-phosphate. ATP + L-Rhamnulose <=> ADP + L-Rhamnulose 1-phosphate (R03014, EC 2.7.1.5). Catalysed by rhamnulokinase: AD006_10510.
* 2,4-Diketo-3-deoxy-L-fuconate <=> (S)-Lactate. 2,4-Diketo-3-deoxy-L-fuconate + H2O <=> (S)-Lactate + Pyruvate (R10691, EC 3.7.1.26). Catalysed by 2,4-didehydro-3-deoxy-L-rhamnonate hydrolase: AD006_30810.
* D-Mannonate <=> D-Fructuronate. D-Mannonate + NAD+ <=> D-Fructuronate + NADH + H+ (R02454, EC 1.1.1.57). Catalysed by fructuronate reductase: AD006_12880, AD006_15490, AD006_19180.
* (4R,7R)-4-Isopropenyl-7-methyl-2-oxo-oxepanone <=> (3R)-6-Hydroxy-3-isopropenyl-heptanoate. (4R,7R)-4-Isopropenyl-7-methyl-2-oxo-oxepanone + H2O <=> (3R)-6-Hydroxy-3-isopropenyl-heptanoate (R06390, EC 3.1.1.83). Catalysed by epsilon-lactone hydrolase: AD006_00085, AD006_09350, AD006_28260, AD006_32125.
* epsilon-Caprolactone <=> 6-Hydroxyhexanoic acid. epsilon-Caprolactone + H2O <=> 6-Hydroxyhexanoic acid (R03751, EC 3.1.1.17, 3.1.1.83). Catalysed by gluconolactonase: AD006_10520, AD006_19385, AD006_29145; epsilon-lactone hydrolase: AD006_00085, AD006_09350, AD006_28260, AD006_32125.
* 4-Hydroxyphenylacetate <=> 3,4-Dihydroxyphenylacetate. 4-Hydroxyphenylacetate + Oxygen + NADH + H+ <=> 3,4-Dihydroxyphenylacetate + NAD+ + H2O (R02698, EC 1.14.14.9). Catalysed by 4-hydroxyphenylacetate 3-monooxygenase: AD006_04400.
* N-Succinyl-LL-2,6-diaminoheptanedioate <=> LL-2,6-Diaminoheptanedioate. N-Succinyl-LL-2,6-diaminoheptanedioate + H2O <=> Succinate + LL-2,6-Diaminoheptanedioate (R02734, EC 3.5.1.18). Catalysed by succinyl-diaminopimelate desuccinylase: AD006_01255, AD006_19880.
* LL-2,6-Diaminoheptanedioate <=> meso-2,6-Diaminoheptanedioate (R02735, EC 5.1.1.7). Catalysed by diaminopimelate epimerase: AD006_25480.
* meso-2,6-Diaminoheptanedioate <=> L-Lysine. meso-2,6-Diaminoheptanedioate <=> L-Lysine + CO2 (R00451, EC 4.1.1.20). Catalysed by diaminopimelate decarboxylase: AD006_10845, AD006_11285.
* L-Fuculose 1-phosphate <=> (S)-Lactaldehyde + Glycerone phosphate. L-Fuculose 1-phosphate <=> Glycerone phosphate + (S)-Lactaldehyde (R02262, EC 4.1.2.17). Catalysed by L-fuculose-phosphate aldolase: AD006_20650.
* D-Fructose <=> D-Fructose 1-phosphate. Protein N(pi)-phospho-L-histidine + D-Fructose <=> Protein histidine + D-Fructose 1-phosphate (R03232, EC 2.7.1.202). Catalysed by fructose PTS system EIIA component: AD006_06955; fructose PTS system EIIBC or EIIC component: AD006_06950.
* 2-Carboxy-2,5-dihydro-5-oxofuran-2-acetate <=> 3-Carboxy-cis,cis-muconate (R03307, EC 5.5.1.2). Catalysed by 3-carboxy-cis,cis-muconate cycloisomerase: AD006_14755, AD006_24125.
* 2-Carboxy-2,5-dihydro-5-oxofuran-2-acetate <=> 2-Oxo-2,3-dihydrofuran-5-acetate. 2-Carboxy-2,5-dihydro-5-oxofuran-2-acetate <=> 2-Oxo-2,3-dihydrofuran-5-acetate + CO2 (R03470, EC 4.1.1.44). Catalysed by 4-carboxymuconolactone decarboxylase: AD006_07565, AD006_27590.
* D-Allose 6-phosphate <=> D-Allulose 6-phosphate (R09030, EC 5.3.1.6). Catalysed by ribose 5-phosphate isomerase B: AD006_03500, AD006_12135, AD006_20995.
* 3-Hydroxy-3-(4-methylpent-3-en-1-yl)glutaryl-CoA <=> 7-Methyl-3-oxo-6-octenoyl-CoA. 3-Hydroxy-3-(4-methylpent-3-en-1-yl)glutaryl-CoA <=> 7-Methyl-3-oxo-6-octenoyl-CoA + Acetate (R08090, EC 4.1.3.4). Catalysed by hydroxymethylglutaryl-CoA lyase: AD006_10165, AD006_15610, AD006_26810, AD006_28315, AD006_30740, AD006_32175.
* 7-Methyl-3-oxo-6-octenoyl-CoA <=> 5-Methylhex-4-enoyl-CoA + Acetyl-CoA. 7-Methyl-3-oxo-6-octenoyl-CoA + CoA <=> 5-Methylhex-4-enoyl-CoA + Acetyl-CoA (R08091, EC 2.3.1.16). Catalysed by acetyl-CoA acyltransferase: AD006_15935, AD006_27340, AD006_28160, AD006_31680.
* (2E)-5-Methylhexa-2,4-dienoyl-CoA <=> 3-Hydroxy-5-methylhex-4-enoyl-CoA. (2E)-5-Methylhexa-2,4-dienoyl-CoA + H2O <=> 3-Hydroxy-5-methylhex-4-enoyl-CoA (R08093, EC 4.2.1.17). Catalysed by enoyl-CoA hydratase: AD006_08995, AD006_11245, AD006_20125; 3-hydroxyacyl-CoA dehydrogenase / enoyl-CoA hydratase / 3-hydroxybutyryl-CoA epimerase: AD006_02565, AD006_31835.
* 3-Hydroxy-5-methylhex-4-enoyl-CoA <=> 5-Methyl-3-oxo-4-hexenoyl-CoA. 3-Hydroxy-5-methylhex-4-enoyl-CoA + NAD+ <=> 5-Methyl-3-oxo-4-hexenoyl-CoA + NADH + H+ (R08094, EC 1.1.1.35). Catalysed by 3-hydroxyacyl-CoA dehydrogenase / enoyl-CoA hydratase / 3-hydroxybutyryl-CoA epimerase: AD006_02565, AD006_31835.
* 5-Methyl-3-oxo-4-hexenoyl-CoA <=> 3-Methylcrotonyl-CoA. 5-Methyl-3-oxo-4-hexenoyl-CoA + CoA <=> 3-Methylcrotonyl-CoA + Acetyl-CoA (R08095, EC 2.3.1.16). Catalysed by acetyl-CoA acyltransferase: AD006_15935, AD006_27340, AD006_28160, AD006_31680.
* 4-Hydroxyphenylglyoxylate <=> 4-Hydroxybenzaldehyde. 4-Hydroxyphenylglyoxylate <=> 4-Hydroxybenzaldehyde + CO2 (R02672, EC 4.1.1.7). Catalysed by benzoylformate decarboxylase: AD006_20760.
* 2-Chloromaleylacetate <=> 2-Maleylacetate. 2-Chloromaleylacetate + NADH <=> 2-Maleylacetate + NAD+ + Cl- (R05355, EC 1.3.1.32). Catalysed by maleylacetate reductase: AD006_24575.
* O-Phospho-L-serine <=> 3-Phosphonooxypyruvate. O-Phospho-L-serine + 2-Oxoglutarate <=> 3-Phosphonooxypyruvate + L-Glutamate (R04173, EC 2.6.1.52). Catalysed by phosphoserine aminotransferase: AD006_02725.
* 2,3,4,5-Tetrahydrodipicolinate <=> (2S,4S)-4-Hydroxy-2,3,4,5-tetrahydrodipicolinate. 2,3,4,5-Tetrahydrodipicolinate + NAD+ + H2O <=> (2S,4S)-4-Hydroxy-2,3,4,5-tetrahydrodipicolinate + NADH + H+ (R04198, EC 1.17.1.8). Catalysed by 4-hydroxy-tetrahydrodipicolinate reductase: AD006_25795.
* 2,3,4,5-Tetrahydrodipicolinate <=> (2S,4S)-4-Hydroxy-2,3,4,5-tetrahydrodipicolinate. 2,3,4,5-Tetrahydrodipicolinate + NADP+ + H2O <=> (2S,4S)-4-Hydroxy-2,3,4,5-tetrahydrodipicolinate + NADPH + H+ (R04199, EC 1.17.1.8). Catalysed by 4-hydroxy-tetrahydrodipicolinate reductase: AD006_25795.
* Protoanemonin <=> cis-Acetylacrylate. Protoanemonin + H2O <=> cis-Acetylacrylate (R05510, EC 3.1.1.45). Catalysed by carboxymethylenebutenolidase: AD006_01435, AD006_04590, AD006_08845, AD006_22535, AD006_22890, AD006_28770.
* 2-Pyrone-4,6-dicarboxylate <=> (1E)-4-Oxobut-1-ene-1,2,4-tricarboxylate. 2-Pyrone-4,6-dicarboxylate + H2O <=> (1E)-4-Oxobut-1-ene-1,2,4-tricarboxylate (R04277, EC 3.1.1.57). Catalysed by 2-pyrone-4,6-dicarboxylate lactonase: AD006_02315, AD006_25055.
* 2-Bromomaleylacetate <=> 2-Maleylacetate. 2-Bromomaleylacetate + NADH + H+ <=> 2-Maleylacetate + NAD+ + Bromide (R07781, EC 1.3.1.32). Catalysed by maleylacetate reductase: AD006_24575.
* 2,3,4,5-Tetrahydrodipicolinate <=> N-Succinyl-2-L-amino-6-oxoheptanedioate. Succinyl-CoA + 2,3,4,5-Tetrahydrodipicolinate + H2O <=> CoA + N-Succinyl-2-L-amino-6-oxoheptanedioate (R04365, EC 2.3.1.117). Catalysed by 2,3,4,5-tetrahydropyridine-2,6-dicarboxylate N-succinyltransferase: AD006_01265.
* N-Succinyl-LL-2,6-diaminoheptanedioate <=> N-Succinyl-2-L-amino-6-oxoheptanedioate. N-Succinyl-LL-2,6-diaminoheptanedioate + 2-Oxoglutarate <=> N-Succinyl-2-L-amino-6-oxoheptanedioate + L-Glutamate (R04475, EC 2.6.1.17). Catalysed by acetylornithine/N-succinyldiaminopimelate aminotransferase: AD006_21495; N-succinyldiaminopimelate aminotransferase: AD006_06865.
* (1E,3E)-4-Hydroxybuta-1,3-diene-1,2,4-tricarboxylate <=> (1E)-4-Oxobut-1-ene-1,2,4-tricarboxylate. (1E)-4-Oxobut-1-ene-1,2,4-tricarboxylate <=> (1E,3E)-4-Hydroxybuta-1,3-diene-1,2,4-tricarboxylate (R07839, EC 5.3.2.8). Catalysed by 4-oxalomesaconate tautomerase: AD006_02330.
* cis-4-Carboxymethylenebut-2-en-4-olide <=> 2-Maleylacetate. cis-4-Carboxymethylenebut-2-en-4-olide + H2O <=> 2-Maleylacetate (R03893, EC 3.1.1.45). Catalysed by carboxymethylenebutenolidase: AD006_01435, AD006_04590, AD006_08845, AD006_22535, AD006_22890, AD006_28770.
* Ethanol <=> Acetaldehyde. Ethanol + 2 Ferricytochrome c <=> 2 Ferrocytochrome c + Acetaldehyde + 2 H+ (R05198, EC 1.1.2.8). Catalysed by alcohol dehydrogenase (cytochrome c): AD006_20980, AD006_21605.
* Parathion <=> Paraoxon. Parathion + [Reduced NADPH---hemoprotein reductase] + Oxygen <=> Paraoxon + [Oxidized NADPH---hemoprotein reductase] + Sulfur + H2O (R05259, EC 1.14.14.1). Catalysed by cytochrome P450 / NADPH-cytochrome P450 reductase: AD006_20415.
* 2-Chloroethanol <=> Chloroacetaldehyde. 2-Chloroethanol + 2 Ferricytochrome c <=> Chloroacetaldehyde + 2 Ferrocytochrome c + 2 H+ (R05285, EC 1.1.2.8). Catalysed by alcohol dehydrogenase (cytochrome c): AD006_20980, AD006_21605.
* Chloroacetaldehyde <=> Chloroacetic acid. Chloroacetaldehyde + NAD+ + H2O <=> Chloroacetic acid + NADH + H+ (R05286, EC 1.2.1.3). Catalysed by aldehyde dehydrogenase (NAD+): AD006_00165, AD006_00235, AD006_04150, AD006_12085, AD006_12515, AD006_19035, AD006_19645, AD006_30935.
* Chloroacetic acid <=> Glycolate. Chloroacetic acid + H2O <=> Glycolate + Hydrochloric acid (R05287, EC 3.8.1.2, 3.8.1.3). Catalysed by 2-haloacid dehalogenase: AD006_07495, AD006_22180; haloacetate dehalogenase: AD006_02365, AD006_27430.
* trans-3-Chloro-2-propene-1-ol <=> trans-3-Chloroallyl aldehyde. trans-3-Chloro-2-propene-1-ol + NAD+ <=> trans-3-Chloroallyl aldehyde + NADH + H+ (R05233, EC 1.1.1.1). Catalysed by alcohol dehydrogenase, propanol-preferring: AD006_12235.
* trans-3-Chloroallyl aldehyde <=> trans-3-Chloroacrylic acid. trans-3-Chloroallyl aldehyde + H2O <=> trans-3-Chloroacrylic acid + 2 H+ (R05237, EC 1.2.1.3). Catalysed by aldehyde dehydrogenase (NAD+): AD006_00165, AD006_00235, AD006_04150, AD006_12085, AD006_12515, AD006_19035, AD006_19645, AD006_30935.
* cis-3-Chloro-2-propene-1-ol <=> cis-3-Chloroallyl aldehyde. cis-3-Chloro-2-propene-1-ol + NAD+ <=> cis-3-Chloroallyl aldehyde + NADH + H+ (R05234, EC 1.1.1.1). Catalysed by alcohol dehydrogenase, propanol-preferring: AD006_12235.
* cis-3-Chloroallyl aldehyde <=> cis-3-Chloroacrylic acid. cis-3-Chloroallyl aldehyde + H2O <=> cis-3-Chloroacrylic acid + 2 H+ (R05238, EC 1.2.1.3). Catalysed by aldehyde dehydrogenase (NAD+): AD006_00165, AD006_00235, AD006_04150, AD006_12085, AD006_12515, AD006_19035, AD006_19645, AD006_30935.
* 2-Hydroxy-6-oxoocta-2,4,7-trienoate <=> 2-Hydroxy-2,4-pentadienoate + Acrylic acid. 2-Hydroxy-6-oxoocta-2,4,7-trienoate + H2O <=> 2-Hydroxy-2,4-pentadienoate + Acrylic acid (R05362, EC 3.7.1.9). Catalysed by 2-hydroxymuconate-semialdehyde hydrolase: AD006_20630.
* Benzoylacetyl-CoA <=> Benzoyl-CoA. Benzoylacetyl-CoA + CoA <=> Benzoyl-CoA + Acetyl-CoA (R05506, EC 2.3.1.16). Catalysed by acetyl-CoA acyltransferase: AD006_15935, AD006_27340, AD006_28160, AD006_31680.
* 3-(3-Hydroxyphenyl)propanoic acid <=> 3-(2,3-Dihydroxyphenyl)propanoate. 3-(3-Hydroxyphenyl)propanoic acid + Oxygen + NADH + H+ <=> 3-(2,3-Dihydroxyphenyl)propanoate + H2O + NAD+ (R06786, EC 1.14.13.127). Catalysed by 3-(3-hydroxy-phenyl)propionate hydroxylase: AD006_07580.
* Phenylpropanoate <=> cis-3-(Carboxy-ethyl)-3,5-cyclo-hexadiene-1,2-diol. Phenylpropanoate + Oxygen + NADH + H+ <=> cis-3-(Carboxy-ethyl)-3,5-cyclo-hexadiene-1,2-diol + NAD+ (R06782, EC 1.14.12.19). Catalysed by 3-phenylpropionate/trans-cinnamate dioxygenase ferredoxin component: AD006_27740.
* 4-Chlorocatechol <=> 3-Chloro-cis,cis-muconate. 4-Chlorocatechol + Oxygen <=> 3-Chloro-cis,cis-muconate (R04258, EC 1.13.11.1). Catalysed by catechol 1,2-dioxygenase: AD006_20740.
* cis-2-Chloro-4-carboxymethylenebut-2-en-1,4-olide <=> 2-Chloromaleylacetate. cis-2-Chloro-4-carboxymethylenebut-2-en-1,4-olide + H2O <=> 2-Chloromaleylacetate (R05511, EC 3.1.1.45). Catalysed by carboxymethylenebutenolidase: AD006_01435, AD006_04590, AD006_08845, AD006_22535, AD006_22890, AD006_28770.
* trans-4-Carboxymethylenebut-2-en-4-olide <=> 2-Maleylacetate. trans-4-Carboxymethylenebut-2-en-4-olide + H2O <=> 2-Maleylacetate (R06838, EC 3.1.1.45). Catalysed by carboxymethylenebutenolidase: AD006_01435, AD006_04590, AD006_08845, AD006_22535, AD006_22890, AD006_28770.
* 1-Carboxybiuret <=> Urea-1,3-dicarboxylate. 1-Carboxybiuret + H2O <=> Urea-1,3-dicarboxylate + Ammonia (R12333, EC 3.5.1.131). Catalysed by 1-carboxybiuret hydrolase: AD006_03995.
* D-Mannonate <=> 2-Dehydro-3-deoxy-D-gluconate. D-Mannonate <=> 2-Dehydro-3-deoxy-D-gluconate + H2O (R05606, EC 4.2.1.8). Catalysed by mannonate dehydratase: AD006_12875, AD006_15485.
* (4S,7R)-4-Isopropenyl-7-methyl-2-oxo-oxepanone <=> (3S)-6-Hydroxy-3-isopropenyl-heptanoate. (4S,7R)-4-Isopropenyl-7-methyl-2-oxo-oxepanone + H2O <=> (3S)-6-Hydroxy-3-isopropenyl-heptanoate (R06392, EC 3.1.1.83). Catalysed by epsilon-lactone hydrolase: AD006_00085, AD006_09350, AD006_28260, AD006_32125.
* (R)-Limonene <=> Limonene-1,2-epoxide. (R)-Limonene + NADH + Oxygen + H+ <=> Limonene-1,2-epoxide + NAD+ + H2O (R06398, EC 1.14.13.107). Catalysed by limonene 1,2-monooxygenase: AD006_03785, AD006_24885, AD006_28245, AD006_28495, AD006_32110.
* 2,5-Dichloro-carboxymethylenebut-2-en-4-olide <=> 2,5-Dichloro-4-oxohex-2-enedioate. 2,5-Dichloro-carboxymethylenebut-2-en-4-olide + H2O <=> 2,5-Dichloro-4-oxohex-2-enedioate (R06835, EC 3.1.1.45). Catalysed by carboxymethylenebutenolidase: AD006_01435, AD006_04590, AD006_08845, AD006_22535, AD006_22890, AD006_28770.
* 2,5-Dichloro-4-oxohex-2-enedioate <=> 2-Chloro-3-oxoadipate. 2,5-Dichloro-4-oxohex-2-enedioate + 2 NADH + 2 H+ <=> 2-Chloro-3-oxoadipate + Hydrochloric acid + 2 NAD+ (R06848, EC 1.3.1.32). Catalysed by maleylacetate reductase: AD006_24575.
* 4-Hydroxyphenacyl alcohol <=> 4-Hydroxybenzoate. 4-Hydroxyphenacyl alcohol + Oxygen <=> 4-Hydroxybenzoate + Formate (R01305, EC 1.13.11.41). Catalysed by 2,4'-dihydroxyacetophenone dioxygenase: AD006_04485.
* 1-Hydroxymethylnaphthalene <=> 1-Naphthaldehyde. 1-Hydroxymethylnaphthalene + NAD+ <=> 1-Naphthaldehyde + NADH + H+ (R06917, EC 1.1.1.1). Catalysed by alcohol dehydrogenase, propanol-preferring: AD006_12235.
* (2-Naphthyl)methanol <=> 2-Naphthaldehyde. (2-Naphthyl)methanol + NAD+ <=> 2-Naphthaldehyde + NADH + H+ (R06927, EC 1.1.1.1). Catalysed by alcohol dehydrogenase, propanol-preferring: AD006_12235.
* Phenylacetonitrile <=> 2-Phenylacetamide. Phenylacetonitrile + H2O <=> 2-Phenylacetamide (R07854, EC 4.2.1.84). Catalysed by nitrile hydratase subunit alpha: AD006_01830, AD006_14065, AD006_19130; nitrile hydratase subunit beta: AD006_01835, AD006_14060, AD006_19125.
* 2-Phenylacetamide <=> Phenylacetic acid. 2-Phenylacetamide + H2O <=> Phenylacetic acid + Ammonia (R02540, EC 3.5.1.4). Catalysed by amidase: AD006_04300, AD006_07600, AD006_09010, AD006_17030, AD006_19110, AD006_27500.
* alpha-Oxo-benzeneacetic acid <=> Benzaldehyde. alpha-Oxo-benzeneacetic acid <=> Benzaldehyde + CO2 (R01764, EC 4.1.1.7). Catalysed by benzoylformate decarboxylase: AD006_20760.
* Bromoxynil <=> 3,5-Dibromo-4-hydroxybenzamide. Bromoxynil + H2O <=> 3,5-Dibromo-4-hydroxybenzamide (R07780, EC 4.2.1.84). Catalysed by nitrile hydratase subunit alpha: AD006_01830, AD006_14065, AD006_19130; nitrile hydratase subunit beta: AD006_01835, AD006_14060, AD006_19125.
* Benzonitrile <=> Benzamide. Benzonitrile + H2O <=> Benzamide (R05596, EC 4.2.1.84). Catalysed by nitrile hydratase subunit alpha: AD006_01830, AD006_14065, AD006_19130; nitrile hydratase subunit beta: AD006_01835, AD006_14060, AD006_19125.
* Benzamide <=> Benzoate. Benzamide + H2O <=> Benzoate + Ammonia (R05590, EC 3.5.1.4). Catalysed by amidase: AD006_04300, AD006_07600, AD006_09010, AD006_17030, AD006_19110, AD006_27500.
* Links (R)-(+)-Citronellal and Citronellate. (R)-(+)-Citronellal + NAD+ + H2O <=> Citronellate + NADH + H+ (R08087, EC 1.2.1.-). Catalysed by citronellol/citronellal dehydrogenase: AD006_19915, AD006_31830.
* Links (S)-(-)-Citronellal and Citronellate. (S)-(-)-Citronellal + NAD+ + H2O <=> Citronellate + NADH + H+ (R08096, EC 1.2.1.-). Catalysed by citronellol/citronellal dehydrogenase: AD006_19915, AD006_31830.
* 2-Fluorobenzoate <=> 2-Fluorocyclohexadiene-cis,cis-1,2-diol-1-carboxylate. 2-Fluorobenzoate + NADH + H+ + Oxygen <=> 2-Fluorocyclohexadiene-cis,cis-1,2-diol-1-carboxylate + NAD+ (R08100, EC 1.14.12.10). Catalysed by benzoate/toluate 1,2-dioxygenase subunit alpha: AD006_20725; benzoate/toluate 1,2-dioxygenase subunit beta: AD006_20720; benzoate/toluate 1,2-dioxygenase reductase component: AD006_20715.
* 2-Fluorobenzoate <=> 6-Fluorocyclohexadiene-cis,cis-1,2-diol-1-carboxylate. 2-Fluorobenzoate + NADH + H+ + Oxygen <=> 6-Fluorocyclohexadiene-cis,cis-1,2-diol-1-carboxylate + NAD+ (R08101, EC 1.14.12.10). Catalysed by benzoate/toluate 1,2-dioxygenase subunit alpha: AD006_20725; benzoate/toluate 1,2-dioxygenase subunit beta: AD006_20720; benzoate/toluate 1,2-dioxygenase reductase component: AD006_20715.
* 3-Fluorocatechol <=> 2-Fluoro-cis,cis-muconate. 3-Fluorocatechol + Oxygen <=> 2-Fluoro-cis,cis-muconate (R08114, EC 1.13.11.1). Catalysed by catechol 1,2-dioxygenase: AD006_20740.
* 5-Fluoromuconolactone <=> 2-Maleylacetate. 5-Fluoromuconolactone + H2O <=> 2-Maleylacetate + Hydrofluoric acid (R08120, EC 3.1.1.45). Catalysed by carboxymethylenebutenolidase: AD006_01435, AD006_04590, AD006_08845, AD006_22535, AD006_22890, AD006_28770.
* 4-Fluorocatechol <=> 3-Fluoro-cis,cis-muconate. 4-Fluorocatechol + Oxygen <=> 3-Fluoro-cis,cis-muconate (R08115, EC 1.13.11.1). Catalysed by catechol 1,2-dioxygenase: AD006_20740.
* 4-Fluoromuconolactone <=> 2-Maleylacetate. 4-Fluoromuconolactone + H2O <=> 2-Maleylacetate + Hydrofluoric acid (R08121, EC 3.1.1.45). Catalysed by carboxymethylenebutenolidase: AD006_01435, AD006_04590, AD006_08845, AD006_22535, AD006_22890, AD006_28770.
* 3-Fluorobenzoate <=> 3-Fluorocyclohexadiene-cis,cis-1,2-diol-1-carboxylate. 3-Fluorobenzoate + NADH + Oxygen + H+ <=> 3-Fluorocyclohexadiene-cis,cis-1,2-diol-1-carboxylate + NAD+ (R08108, EC 1.14.12.10). Catalysed by benzoate/toluate 1,2-dioxygenase subunit alpha: AD006_20725; benzoate/toluate 1,2-dioxygenase subunit beta: AD006_20720; benzoate/toluate 1,2-dioxygenase reductase component: AD006_20715.
* 3-Fluorobenzoate <=> 5-Fluorocyclohexadiene-cis,cis-1,2-diol-1-carboxylate. 3-Fluorobenzoate + NADH + H+ + Oxygen <=> 5-Fluorocyclohexadiene-cis,cis-1,2-diol-1-carboxylate + NAD+ (R08109, EC 1.14.12.10). Catalysed by benzoate/toluate 1,2-dioxygenase subunit alpha: AD006_20725; benzoate/toluate 1,2-dioxygenase subunit beta: AD006_20720; benzoate/toluate 1,2-dioxygenase reductase component: AD006_20715.
* 4-Fluorobenzoate <=> 4-Fluorocyclohexadiene-cis,cis-1,2-diol-1-carboxylate. 4-Fluorobenzoate + NADH + H+ + Oxygen <=> 4-Fluorocyclohexadiene-cis,cis-1,2-diol-1-carboxylate + NAD+ (R08110, EC 1.14.12.10). Catalysed by benzoate/toluate 1,2-dioxygenase subunit alpha: AD006_20725; benzoate/toluate 1,2-dioxygenase subunit beta: AD006_20720; benzoate/toluate 1,2-dioxygenase reductase component: AD006_20715.
* Tetrachlorocatechol <=> Tetrachloro-cis,cis-muconate. Tetrachlorocatechol + Oxygen <=> Tetrachloro-cis,cis-muconate (R09134, EC 1.13.11.1). Catalysed by catechol 1,2-dioxygenase: AD006_20740.
* 2,3,5-Trichlorodienelactone <=> 2,3,5-Trichloromaleylacetate. 2,3,5-Trichlorodienelactone + H2O <=> 2,3,5-Trichloromaleylacetate (R09136, EC 3.1.1.45). Catalysed by carboxymethylenebutenolidase: AD006_01435, AD006_04590, AD006_08845, AD006_22535, AD006_22890, AD006_28770.
* 2,3,5-Trichloromaleylacetate <=> 2,4-Dichloro-3-oxoadipate. 2,3,5-Trichloromaleylacetate + 2 NADH + 2 H+ <=> 2,4-Dichloro-3-oxoadipate + 2 NAD+ + Hydrochloric acid (R09137, EC 1.3.1.32). Catalysed by maleylacetate reductase: AD006_24575.
* 2,3,5-Trichloromaleylacetate <=> 2,4-Dichloro-3-oxoadipate. 2,3,5-Trichloromaleylacetate + 2 NADPH + 2 H+ <=> 2,4-Dichloro-3-oxoadipate + 2 NADP+ + Hydrochloric acid (R09138, EC 1.3.1.32). Catalysed by maleylacetate reductase: AD006_24575.
* 3-Chloro-2-methyldienelactone <=> 3-Chloro-2-methylmaleylacetate. 3-Chloro-2-methyldienelactone + H2O <=> 3-Chloro-2-methylmaleylacetate (R09220, EC 3.1.1.45). Catalysed by carboxymethylenebutenolidase: AD006_01435, AD006_04590, AD006_08845, AD006_22535, AD006_22890, AD006_28770.
* 2-Chloro-5-methyl-cis-dienelactone <=> 2-Chloro-5-methylmaleylacetate. 2-Chloro-5-methyl-cis-dienelactone + H2O <=> 2-Chloro-5-methylmaleylacetate (R09222, EC 3.1.1.45). Catalysed by carboxymethylenebutenolidase: AD006_01435, AD006_04590, AD006_08845, AD006_22535, AD006_22890, AD006_28770.
* 2-Chloro-5-methylmaleylacetate <=> 5-Methylmaleylacetate. 2-Chloro-5-methylmaleylacetate + NADH + H+ <=> 5-Methylmaleylacetate + NAD+ + Hydrochloric acid (R09223, EC 1.3.1.32). Catalysed by maleylacetate reductase: AD006_24575.
* 5-Methylmaleylacetate <=> 2-Methyl-3-oxoadipate. 5-Methylmaleylacetate + NADH + H+ <=> 2-Methyl-3-oxoadipate + NAD+ (R09224, EC 1.3.1.32). Catalysed by maleylacetate reductase: AD006_24575.
* (S)-Limonene <=> (4S)-Limonene-1,2-epoxide. (S)-Limonene + NADH + H+ + Oxygen <=> (4S)-Limonene-1,2-epoxide + NAD+ + H2O (R09385, EC 1.14.13.107). Catalysed by limonene 1,2-monooxygenase: AD006_03785, AD006_24885, AD006_28245, AD006_28495, AD006_32110.
* (S)-Limonene <=> (4S)-Limonene-1,2-epoxide. (S)-Limonene + NADPH + Oxygen + H+ <=> (4S)-Limonene-1,2-epoxide + NADP+ + H2O (R09389, EC 1.14.13.107). Catalysed by limonene 1,2-monooxygenase: AD006_03785, AD006_24885, AD006_28245, AD006_28495, AD006_32110.
* (R)-Limonene <=> Limonene-1,2-epoxide. (R)-Limonene + NADPH + Oxygen + H+ <=> Limonene-1,2-epoxide + NADP+ + H2O (R09393, EC 1.14.13.107). Catalysed by limonene 1,2-monooxygenase: AD006_03785, AD006_24885, AD006_28245, AD006_28495, AD006_32110.
* (R)-Lactate <=> Methylglyoxal. (R)-Lactate <=> Methylglyoxal + H2O (R09796, EC 4.2.1.130). Catalysed by D-lactate dehydratase / protein deglycase: AD006_20805.
* 1D-chiro-Inositol <=> 1-Keto-D-chiro-inositol. 1D-chiro-Inositol + NAD+ <=> 1-Keto-D-chiro-inositol + NADH + H+ (R09951, EC 1.1.1.369). Catalysed by myo-inositol 2-dehydrogenase / D-chiro-inositol 1-dehydrogenase: AD006_18190, AD006_18255.
* Links beta-Citronellol and (R)-(+)-Citronellal. beta-Citronellol + NAD+ <=> (R)-(+)-Citronellal + NADH + H+ (R10125, EC 1.1.1.-). Catalysed by citronellol/citronellal dehydrogenase: AD006_19915, AD006_31830.
* Links (-)-Citronellol and (S)-(-)-Citronellal. (-)-Citronellol + NAD+ <=> (S)-(-)-Citronellal + NADH + H+ (R10126, EC 1.1.1.-). Catalysed by citronellol/citronellal dehydrogenase: AD006_19915, AD006_31830.
* Methanesulfonic acid <=> Sulfite. Methanesulfonic acid + Reduced FMN + Oxygen <=> FMN + Sulfite + H2O + Formaldehyde (R10206, EC 1.14.14.34, 1.14.14.5). Catalysed by FMN reductase: AD006_08255, AD006_15095, AD006_22350; alkanesulfonate monooxygenase: AD006_14145, AD006_14290, AD006_14315, AD006_29830, AD006_30730.
* 2-Furoyl-CoA <=> S-(5-Hydroxy-2-furoyl)-CoA. 2-Furoyl-CoA + Acceptor + H2O <=> S-(5-Hydroxy-2-furoyl)-CoA + Reduced acceptor (R02987, EC 1.3.99.8). Catalysed by 2-furoyl-CoA dehydrogenase FAD binding subunit: AD006_27955.
* 3,24-Dioxocholest-4-en-26-oyl-CoA <=> 3-Oxochol-4-en-24-oyl-CoA. 3,24-Dioxocholest-4-en-26-oyl-CoA + CoA <=> 3-Oxochol-4-en-24-oyl-CoA + Propanoyl-CoA (R13467, EC 2.3.1.16). Catalysed by acetyl-CoA acyltransferase: AD006_15935, AD006_27340, AD006_28160, AD006_31680.
* 3,22-Dioxochol-4-en-24-oyl-CoA <=> 3-Oxopregnene-20-carboxyl-CoA. 3,22-Dioxochol-4-en-24-oyl-CoA + CoA <=> 3-Oxopregnene-20-carboxyl-CoA + Acetyl-CoA (R13471, EC 2.3.1.16). Catalysed by acetyl-CoA acyltransferase: AD006_15935, AD006_27340, AD006_28160, AD006_31680.
* 3-[(3aS,4S,5R,7aS)-5-Hydroxy-7a-methyl-1-oxooctahydro-1H-inden-4-yl]-3-oxopropanoyl-CoA <=> (3aS,4S,5R,7aS)-5-Hydroxy-7a-methyl-1-oxooctahydro-1H-indene-4-carboxyl-CoA + Acetyl-CoA. 3-[(3aS,4S,5R,7aS)-5-Hydroxy-7a-methyl-1-oxooctahydro-1H-inden-4-yl]-3-oxopropanoyl-CoA + CoA <=> (3aS,4S,5R,7aS)-5-Hydroxy-7a-methyl-1-oxooctahydro-1H-indene-4-carboxyl-CoA + Acetyl-CoA (R13479, EC 2.3.1.16). Catalysed by acetyl-CoA acyltransferase: AD006_15935, AD006_27340, AD006_28160, AD006_31680.
* 9-Carboxy-6-methyl-3,7-dioxononanoyl-CoA <=> 7-Carboxy-4-methyl-5-oxoheptanoyl-CoA. 9-Carboxy-6-methyl-3,7-dioxononanoyl-CoA + CoA <=> 7-Carboxy-4-methyl-5-oxoheptanoyl-CoA + Acetyl-CoA (R13483, EC 2.3.1.16). Catalysed by acetyl-CoA acyltransferase: AD006_15935, AD006_27340, AD006_28160, AD006_31680.
* Guanidine <=> Carboxyguanidine. ATP + Guanidine + HCO3- <=> ADP + Orthophosphate + Carboxyguanidine (R13626, EC 6.3.4.26). Catalysed by urea/guanidine carboxylase: AD006_19800.

[Other genes on the map]
* AD006_27320: alkanesulfonate monooxygenase [K17228; EC 1.14.14.35]
* AD006_17860: p-hydroxycinnamoyl CoA hydratase/lyase [K18383; EC 4.1.2.61]

Name of this pathway: Microbial metabolism in diverse environments - Pseudonocardia sp. EC080610-09
KEGG pathway pseq01120

[Modules complete in this genome]
* Ectoine biosynthesis, aspartate => ectoine (M00033)
* Formaldehyde assimilation, ribulose monophosphate pathway (M00345)
* Pentose phosphate pathway (Pentose phosphate cycle) (M00004)
* Pentose phosphate pathway, oxidative phase, glucose-6P => ribulose-5P (M00006)
* Pentose phosphate pathway, non-oxidative phase, fructose-6P => ribose-5P (M00007)
* Entner-Doudoroff pathway, glucose-6P => glyceraldehyde-3P + pyruvate (M00008)
* CAM (Crassulacean acid metabolism), dark (M00168)
* Reductive pentose phosphate cycle (Calvin cycle) (M00165)
* Methylcitrate cycle (M00982)
